Cardiolipin Biosynthesis CL(22:5(4Z,7Z,10Z,13Z,16Z)/18:2(9Z,12Z)/18:2(9Z,12Z)/22:5(4Z,7Z,10Z,13Z,16Z)) (SMP0243307)

Organism: Homo sapiens
Category: Metabolite Pathway / Metabolic

Summary:
Cardiolipin (CL) is an important component of the inner mitochondrial membrane where it constitutes about 20% of the total lipid composition. It is essential for the optimal function of numerous enzymes that are involved in mitochondrial energy metabolism (Wikipedia). Cardiolipin biosynthesis occurs mainly in the mitochondria, but there also exists an alternative synthesis route for CDP-diacylglycerol that takes place in the endoplasmic reticulum. This second route may supplement this pathway. All membrane-localized enzymes are coloured dark green in the image. First, dihydroxyacetone phosphate (or glycerone phosphate) from glycolysis is used by the cytosolic enzyme glycerol-3-phosphate dehydrogenase [NAD(+)] to synthesize sn-glycerol 3-phosphate. Second, the mitochondrial outer membrane enzyme glycerol-3-phosphate acyltransferase esterifies an acyl-group to the sn-1 position of sn-glycerol 3-phosphate to form 1-acyl-sn-glycerol 3-phosphate (lysophosphatidic acid or LPA). Third, the enzyme 1-acyl-sn-glycerol-3-phosphate acyltransferase converts LPA into phosphatidic acid (PA or 1,2-diacyl-sn-glycerol 3-phosphate) by esterifying an acyl-group to the sn-2 position of the glycerol backbone. PA is then transferred to the inner mitochondrial membrane to continue cardiolipin synthesis. Fourth, magnesium-dependent phosphatidate cytidylyltransferase catalyzes the conversion of PA into CDP-diacylglycerol. Fifth, CDP-diacylglycerol--glycerol-3-phosphate 3-phosphatidyltransferase synthesizes phosphatidylglycerophosphate (PGP). Sixth, phosphatidylglycerophosphatase and protein-tyrosine phosphatase dephosphorylates PGP to form phosphatidylglycerol (PG). Last, cardiolipin synthase catalyzes the synthesis of cardiolipin by transferring a phosphatidyl group from a second CDP-diacylglycerol to PG. It requires a divalent metal cation cofactor.

Proteins:
Glycerol-3-phosphate dehydrogenase [NAD(+)], cytoplasmic (GPD1, P21695); 1-Acyl-sn-glycerol-3-phosphate acyltransferase epsilon (AGPAT5, Q9NUQ2); Phosphatidate cytidylyltransferase 2 (CDS2, O95674); CDP-diacylglycerol--glycerol-3-phosphate 3-phosphatidyltransferase, mitochondrial (PGS1, Q32NB8); Phosphatidylglycerophosphatase and protein-tyrosine phosphatase 1 (PTPMT1, Q8WUK0); Cardiolipin synthase (CRLS1, Q9UJA2); Glycerol-3-phosphate acyltransferase

Genes in the diagram:
GPAM

Metabolites:
CDP-DG(18:2(9Z,12Z)/22:5(4Z,7Z,10Z,13Z,16Z)); CDP-DG(22:5(4Z,7Z,10Z,13Z,16Z)/18:2(9Z,12Z)); Coenzyme A; Cytidine monophosphate; Cytidine triphosphate; Dihydroxyacetone phosphate; Glycerol 3-phosphate; Hydrogen Ion; Linoleoyl-CoA; LysoPA(22:5(4Z,7Z,10Z,13Z,16Z)/0:0); NAD; NADH; Osbondoyl-CoA; PA(22:5(4Z,7Z,10Z,13Z,16Z)/18:2(9Z,12Z)); PG(16:0/16:0); PGP(22:5(4Z,7Z,10Z,13Z,16Z)/18:2(9Z,12Z)); Phosphate; Pyrophosphate; Water

Reactions among these elements:
1. Dihydroxyacetone phosphate + NADH => Glycerol 3-phosphate + NAD; enzyme: Glycerol-3-phosphate dehydrogenase [NAD(+)], cytoplasmic (GPD1)
2. Osbondoyl-CoA + Glycerol 3-phosphate => Coenzyme A + LysoPA(22:5(4Z,7Z,10Z,13Z,16Z)/0:0); enzyme: Glycerol-3-phosphate acyltransferase (GPAM)
3. LysoPA(22:5(4Z,7Z,10Z,13Z,16Z)/0:0) + Linoleoyl-CoA => PA(22:5(4Z,7Z,10Z,13Z,16Z)/18:2(9Z,12Z)) + Coenzyme A; enzyme: 1-Acyl-sn-glycerol-3-phosphate acyltransferase epsilon (AGPAT5)
4. Cytidine triphosphate + PA(22:5(4Z,7Z,10Z,13Z,16Z)/18:2(9Z,12Z)) => Pyrophosphate + CDP-DG(22:5(4Z,7Z,10Z,13Z,16Z)/18:2(9Z,12Z)); enzyme: Phosphatidate cytidylyltransferase 2 (CDS2)
5. CDP-DG(22:5(4Z,7Z,10Z,13Z,16Z)/18:2(9Z,12Z)) + Glycerol 3-phosphate => PGP(22:5(4Z,7Z,10Z,13Z,16Z)/18:2(9Z,12Z)) + Cytidine monophosphate; enzyme: CDP-diacylglycerol--glycerol-3-phosphate 3-phosphatidyltransferase, mitochondrial (PGS1)

References:
PMID 16678169, PMID 21173190, PMID 22409430, PMID 16460752, PMID 24549054, PMID 7772607, PMID 14702039, PMID 17974005